GCF_900116735.1 (pascalaldo/bigg_models_data): Murein Biosynthesis
Organism: an organism or community that the file does not name
11 reactions and 6 genes.
The model file names no subsystems; reactions are grouped by the subsystem or pathway that their identifiers have in BiGG, VMH, KEGG or MetaCyc, so a group may be only a fragment of its pathway.

1. Murein D,D-carboxypeptidase (murein5p3p) (periplasm), EC 3.4.16.4
   H2O + Two linked disacharide pentapeptide and tripeptide murein units (uncrosslinked, middle of chain) -> D-Alanine + Two linked disacharide tetrapeptide and tripeptide murein units (uncrosslinked, middle of chain)  (periplasm)
   Genes: CLOINNGCF_900116735_11145

2. Murein polymerizing transglycosylase
   2 Undecaprenyl-diphospho-N-acetylmuramoyl-(N-acetylglucosamine)-L-ala-D-glu-meso-2,6-diaminopimeloyl-D-ala-D-ala [cytosol] -> 2 H+ [cytosol] + Two linked disacharide pentapeptide murein units (uncrosslinked, middle of chain) [periplasm] + 2 Undecaprenyl diphosphate [cytosol]
   Genes: CLOINNGCF_900116735_06705 or CLOINNGCF_900116735_07290 or CLOINNGCF_900116735_08785 or CLOINNGCF_900116735_21000 or CLOINNGCF_900116735_21315 or (CLOINNGCF_900116735_06705 and CLOINNGCF_900116735_21315) or (CLOINNGCF_900116735_07290 and CLOINNGCF_900116735_08785) or (CLOINNGCF_900116735_08785 and CLOINNGCF_900116735_21315)

3. Murein crosslinking transpeptidase 1A:(A2pm->D-ala) (periplasm)
   Two linked disacharide pentapeptide murein units (uncrosslinked, middle of chain) -> D-Alanine + Two disacharide linked murein units, pentapeptide crosslinked tetrapeptide (A2pm->D-ala) (middle of chain)  (periplasm)
   Genes: CLOINNGCF_900116735_07290 or CLOINNGCF_900116735_21315

4. Murein D,D-carboxypeptidase (murein5px4p) (periplasm), EC 3.4.16.4
   H2O + Two disacharide linked murein units, pentapeptide crosslinked tetrapeptide (A2pm->D-ala) (middle of chain) -> D-Alanine + Two disacharide linked murein units, tetrapeptide corsslinked tetrapeptide (A2pm->D-ala) (middle of chain)  (periplasm)
   Genes: CLOINNGCF_900116735_11145

5. Murein crosslinking transpeptidase 1B:(A2pm->A2pm) (periplasm)
   Two linked disacharide pentapeptide murein units (uncrosslinked, middle of chain) -> D-Alanyl-D-alanine + Two disacharide linked murein units, pentapeptide corsslinked tripeptide (A2pm->A2pm) (middle of chain)  (periplasm)
   Genes: CLOINNGCF_900116735_07290 or CLOINNGCF_900116735_21315

6. Murein D,D-carboxypeptidase (murein5p5p) (periplasm), EC 3.4.16.4
   H2O + Two linked disacharide pentapeptide murein units (uncrosslinked, middle of chain) -> D-Alanine + Two linked disacharide pentapeptide and tetrapeptide murein units (uncrosslinked, middle of chain)  (periplasm)
   Genes: CLOINNGCF_900116735_11145

7. Murein D,D-carboxypeptidase (murein5p4p) (periplasm), EC 3.4.16.4
   H2O + Two linked disacharide pentapeptide and tetrapeptide murein units (uncrosslinked, middle of chain) -> D-Alanine + Two linked disacharide tetrapeptide murein units (uncrosslinked, middle of chain)  (periplasm)
   Genes: CLOINNGCF_900116735_11145

8. Murein L,D-carboxypeptidase (murein4p4p) (periplasm), EC 3.4.17.13
   H2O + Two linked disacharide tetrapeptide murein units (uncrosslinked, middle of chain) -> D-Alanine + Two linked disacharide tetrapeptide and tripeptide murein units (uncrosslinked, middle of chain)  (periplasm)

9. Murein polymerizing transglycosylase 2 (three linked units)
   Two linked disacharide pentapeptide murein units (uncrosslinked, middle of chain) [periplasm] + Undecaprenyl-diphospho-N-acetylmuramoyl-(N-acetylglucosamine)-L-ala-D-glu-meso-2,6-diaminopimeloyl-D-ala-D-ala [cytosol] -> H+ [cytosol] + Three linked disacharide pentapeptide murein units (uncrosslinked, middle of chain) [periplasm] + Undecaprenyl diphosphate [cytosol]
   Genes: CLOINNGCF_900116735_06705 or CLOINNGCF_900116735_07290 or CLOINNGCF_900116735_08785 or CLOINNGCF_900116735_21315 or (CLOINNGCF_900116735_06705 and CLOINNGCF_900116735_21315) or (CLOINNGCF_900116735_07290 and CLOINNGCF_900116735_08785) or (CLOINNGCF_900116735_08785 and CLOINNGCF_900116735_21315)

10. Murein crosslinking transpeptidase 1A:(A2pm->D-ala) (periplasm)
   Three linked disacharide pentapeptide murein units (uncrosslinked, middle of chain) -> 2 D-Alanine + Three disacharide linked murein units (pentapeptide crosslinked tetrapeptide (A2pm->D-ala) tetrapeptide corsslinked tetrapeptide (A2pm->D-ala)) (middle of chain)  (periplasm)
   Genes: CLOINNGCF_900116735_07290 or CLOINNGCF_900116735_21315

11. Murein D,D-carboxypeptidase (murein5px4px4p) (periplasm), EC 3.4.16.4
   H2O + Three disacharide linked murein units (pentapeptide crosslinked tetrapeptide (A2pm->D-ala) tetrapeptide corsslinked tetrapeptide (A2pm->D-ala)) (middle of chain) -> D-Alanine + Three disacharide linked murein units (tetrapeptide crosslinked tetrapeptide (A2pm->D-ala) & tetrapeptide corsslinked tetrapeptide (A2pm->D-ala)) (middle of chain)  (periplasm)
   Genes: CLOINNGCF_900116735_11145